One subsystem of AGORA2 Streptococcus pneumoniae SV36, a genome-scale metabolic model of Streptococcus pneumoniae SV36, version 2.01: 6 reactions and 4 genes.

1. L-arabinitol:NADP oxidoreductase, EC 1.1.1.21
   L-arabinitol + NADP+ <-> L-arabinose + H+ + NADPH  (cytosol)
   Genes: CGSSPSV36_RS10120
   MetaNetX MNXR757

2. L-arabinose isomerase, EC 5.3.1.4
   L-arabinose <-> L-Ribulose  (cytosol)
   MetaNetX MNXR5440

3. 2-dehydro-3-deoxygluconokinase, EC 2.7.1.178, 2.7.1.45
   2-Dehydro-3-deoxy-D-gluconate + ATP -> 2-Dehydro-3-deoxy-D-gluconate 6-phosphate + ADP + H+  (cytosol)
   Genes: CGSSPSV36_RS05140

4. L-ribulose-5-phosphate 3-epimerase, EC 5.1.3.22, 5.-.-.-
   L-Ribulose 5-phosphate <-> L-Xylulose 5-phosphate  (cytosol)
   Genes: 497739.3.1858_38.peg
   MetaNetX MNXR5347

5. L-ribulose-phosphate 4-epimerase, EC 5.1.3.4
   L-Ribulose 5-phosphate <-> D-xylulose 5-phosphate(2-)  (cytosol)
   Genes: CGSSPSV36_RS12620
   MetaNetX MNXR4588

6. xylose isomerase, EC 5.3.1.5
   aldehydo-D-xylose <-> D-xylulose  (cytosol)
   MetaNetX MNXR93714

Genes: CGSSPSV36_RS10120, CGSSPSV36_RS05140, 497739.3.1858_38.peg, CGSSPSV36_RS12620

Subsystem: Pentose and glucuronate interconversions